One subsystem of AGORA2 Staphylococcus aureus M0460, a genome-scale metabolic model of Staphylococcus aureus M0460, version 2.01: 4 reactions and 4 genes.

1. Adenine Phosphoribosyltransferase, EC 2.4.2.7, 2.4.2.8
   Adenine + 5-Phospho-alpha-D-ribose 1-diphosphate -> AMP + Diphosphate  (cytosol)
   Genes: B965_RS09390

2. Guanine Phosphoribosyltransferase, EC 2.4.2.22, 2.4.2.7, 2.4.2.8
   Guanine + 5-Phospho-alpha-D-ribose 1-diphosphate -> GMP + Diphosphate  (cytosol)
   Genes: B965_RS17455

3. Hypoxanthine Phosphoribosyltransferase (Hypoxanthine), EC 2.4.2.8
   Hypoxanthine + 5-Phospho-alpha-D-ribose 1-diphosphate -> IMP + Diphosphate  (cytosol)
   Genes: B965_RS17455

4. uracil phosphoribosyltransferase, EC 2.4.2.9
   5-Phospho-alpha-D-ribose 1-diphosphate + uracil -> Diphosphate + UMP  (cytosol)
   Genes: (B965_RS12125 or B965_RS07235) and B965_RS07235

Genes: B965_RS09390, B965_RS17455, B965_RS12125, B965_RS07235

Subsystem: Nucleotide salvage pathway